One subsystem of AGORA2 Hafnia alvei ATCC 51873, a genome-scale metabolic model of Hafnia alvei ATCC 51873, version 2.01: 192 reactions and 29 genes (part 1 of 2).
Reactions are grouped by the subsystem they have in other AGORA2 strains.

reaction | equation | compartment | EC | gene rule | PMID
14-methyl-hexa-decanoyl-ACP[acyl-carrier-protein] transferase | 14-methyl-hexa-decanoyl-ACP + CoA ⇌ acyl carrier protein + fa12coa,Anteiso-C17:0 CoA Anteisoheptadecanoyl-CoA | cytoplasm | 2.3.1.180 | g.23113.CDS.2965 | -
2-methylbutanoyl-CoA[acyl-carrier-protein] transferase | 2-methylbutanoyl-CoA(4-) + acyl carrier protein ⇌ 2-methylbutanoyl-ACP,2-methylbutyryl-ACP + CoA | cytoplasm | 2.3.1.180 | g.23113.CDS.2965 | -
12-methyl-tetra-decanoyl-ACP[acyl-carrier-protein] transferase | 12-methyl-tetra-decanoyl-ACP + CoA ⇌ acyl carrier protein + fa4coa,Anteiso-C15:0 CoA Anteisopentadecanoyl-CoA | cytoplasm | 2.3.1.180 | g.23113.CDS.2965 | -
2-methylpropionyl-CoA[acyl-carrier-protein] transferase | acyl carrier protein + isobutyryl-CoA(4-) ⇌ 2-methylpropionyl-ACP,isobutyryl-ACP + CoA | cytoplasm | 2.3.1.180 | g.23113.CDS.2965 | -
14-methyl-pentadecanoyl-ACP[acyl-carrier-protein] transferase | 14-methyl-pentadecanoyl-ACP + CoA ⇌ acyl carrier protein + fa6coa,Iso-C16:0 CoA Isohexadecanoyl-CoA | cytoplasm | 2.3.1.180 | g.23113.CDS.2965 | -
15-methyl-hexa-decanoyl-ACP[acyl-carrier-protein] transferase | 15-methyl-hexa-decanoyl-ACP + CoA ⇌ acyl carrier protein + fa11coa, Iso-C17:0 CoA Isoheptadecanoyl-CoA | cytoplasm | 2.3.1.180 | g.23113.CDS.2965 | -
13-methyl-tetra-decanoyl-ACP[acyl-carrier-protein] transferase | 13-methyl-tetra-decanoyl-ACP + CoA ⇌ acyl carrier protein + fa3coa,Iso-C15:0 CoA Isopentadecanoyl-CoA | cytoplasm | 2.3.1.180 | g.23113.CDS.2965 | -
12-methyl-tridecanoyl-ACP[acyl-carrier-protein] transferase | 12-methyl-tridecanoyl-ACP + CoA ⇌ acyl carrier protein + fa1coa,Iso-C14:0 CoA Isotetradecanoyl-CoA | cytoplasm | 2.3.1.180 | g.23113.CDS.2965 | -
3-methylbutanoyl-CoA[acyl-carrier-protein] transferase | acyl carrier protein + Isovaleryl-CoA ⇌ 3-methylbutanoyl-ACP,isovaleryl-ACP + CoA | cytoplasm | 2.3.1.180 | g.23113.CDS.2965 | -
hexadecanoyl-ACP[acyl-carrier-protein] transferase | CoA + Palmitoyl-ACP (n-C16:0ACP) ⇌ acyl carrier protein + Palmitoyl-CoA (n-C16:0CoA) | cytoplasm | 2.3.1.180 | g.23113.CDS.2965 | -
stearyl-ACP[acyl-carrier-protein] transferase | CoA + Octadecanoyl-ACP (n-C18:0ACP) ⇌ acyl carrier protein + Stearoyl-CoA (n-C18:0CoA) | cytoplasm | 2.3.1.180 | g.23113.CDS.2965 | -
tetradecanoyl-ACP[acyl-carrier-protein] transferase | CoA + Myristoyl-ACP (n-C14:0ACP) ⇌ acyl carrier protein + Tetradecanoyl-CoA (n-C14:0CoA) | cytoplasm | 2.3.1.180 | g.23113.CDS.2965 | -
myristoyl-1-acylglycerol-3-phosphate O-acyltransferase | 1-tetradecanoyl-sn-glycerol 3-phosphate + Tetradecanoyl-CoA (n-C14:0CoA) → CoA + 1,2-ditetradecanoyl-sn-glycerol 3-phosphate | cytoplasm | 2.3.1.51 | g.23113.CDS.3638 | -
CDP-diacylglycerol synthetase (n-C14:0) | CTP + H+ + 1,2-ditetradecanoyl-sn-glycerol 3-phosphate → CDP-1,2-ditetradecanoylglycerol + Diphosphate | cytoplasm | 2.7.7.41 | g.23113.CDS.2086 | -
CDP-Diacylglycerol pyrophostatase (n-C14:0) | CDP-1,2-ditetradecanoylglycerol + H2O → CMP + 2 H+ + 1,2-ditetradecanoyl-sn-glycerol 3-phosphate | cytoplasm | 3.6.1.26 | g.23113.CDS.1390 or g.23113.CDS.1853 | -
Phosphatidylglycerol synthase (n-C14:0) | CDP-1,2-ditetradecanoylglycerol + Glycerol 3-phosphate → CMP + H+ + Phosphatidylglycerophosphate (ditetradecanoyl, n-C14:0) | cytoplasm | 2.7.8.5 | g.23113.CDS.3903 | -
phosphatidylglycerol phosphate phosphatase (n-C14:0) | H2O + Phosphatidylglycerophosphate (ditetradecanoyl, n-C14:0) → Phosphatidylglycerol (ditetradecanoyl, n-C14:0) + phosphate | cytoplasm | 3.1.3.27 | g.23113.CDS.4033 or g.23113.CDS.2821 | -
myristoyl-cardiolipin synthase | 2 Phosphatidylglycerol (ditetradecanoyl, n-C14:0) ⇌ cardiolipin (tetratetradecanoyl, n-C14:0) + Glycerol | cytoplasm | 2.7.8.- | g.23113.CDS.517 or g.23113.CDS.769 | -
palmitoyl-cardiolipin synthase | 2 Phosphatidylglycerol (dihexadecanoyl, n-C16:0) ⇌ cardiolipin (tetrahexadecanoyl, n-C16:0) + Glycerol | cytoplasm | 2.7.8.- | g.23113.CDS.517 or g.23113.CDS.769 | -
stearoyl-cardiolipin synthase | 2 Phosphatidylglycerol (dioctadecanoyl, n-C18:0) ⇌ cardiolipin (tetraoctadecanoyl, n-C18:0) + Glycerol | cytoplasm | 2.7.8.- | g.23113.CDS.769 or g.23113.CDS.517 | -
anteisopentadecanoyl-cardiolipin synthase | 2 Phosphatidylglycerol (12-methyl-tetradecanoyl, anteiso-C15) ⇌ cardiolipin (12-methyl-tetradecanoyl, anteiso-C15) + Glycerol | cytoplasm | 2.7.8.- | g.23113.CDS.517 or g.23113.CDS.769 | -
anteisoheptadecanoyl-cardiolipin synthase | 2 Phosphatidylglycerol (14-methyl-hexadecanoyl, anteiso-C17) ⇌ cardiolipin (14-methyl-hexadecanoyl, anteiso-C17) + Glycerol | cytoplasm | 2.7.8.- | g.23113.CDS.769 or g.23113.CDS.517 | -
isotetradecanoyl-cardiolipin synthase | 2 Phosphatidylglycerol (12-methyltridecanoyl, iso-C14) ⇌ cardiolipin (12-methyl-tridecanoyl, iso-C14) + Glycerol | cytoplasm | 2.7.8.- | g.23113.CDS.769 or g.23113.CDS.517 | -
isopentadecanoyl-cardiolipin synthase | 2 Phosphatidylglycerol (13-methyltetradecanoyl, iso-C15) ⇌ cardiolipin (13-methyl-tetradecanoyl, iso-C15) + Glycerol | cytoplasm | 2.7.8.- | g.23113.CDS.769 or g.23113.CDS.517 | -
isohexadecanoyl-cardiolipin synthase | 2 Phosphatidylglycerol (14-methylpentadecanoyl, iso-C16) ⇌ cardiolipin (14-methyl-pentadecanoyl, iso-C16) + Glycerol | cytoplasm | 2.7.8.- | g.23113.CDS.769 or g.23113.CDS.517 | -
isoheptadecanoyl-cardiolipin synthase | 2 Phosphatidylglycerol (15-methyl-hexadecanoyl, iso-C17) ⇌ cardiolipin (15-methyl-hexadecanoyl, iso-C17) + Glycerol | cytoplasm | 2.7.8.- | g.23113.CDS.769 or g.23113.CDS.517 | -
Glycerol dehydrogenase | Glycerol + NAD+ → glycerone + H+ + NADH | cytoplasm | 1.1.1.6 | g.23113.CDS.2428 or g.23113.CDS.2999 or g.23113.CDS.2428 or g.23113.CDS.2999 | -
dihydroxyacetone kinase | ATP + glycerone → ADP + Dihydroxyacetone phosphate + H+ | cytoplasm | 2.7.1.29 | g.23113.CDS.2208 | -
Alkaline Phosphatase | Dihydroxyacetone phosphate + H2O → glycerone + phosphate | cytoplasm | 3.1.3.1 | g.23113.CDS.1179 | -
Glycerol-3-Phosphate Dehydrogenase (NAD) | Glycerol 3-phosphate + NAD+ ⇌ Dihydroxyacetone phosphate + H+ + NADH | cytoplasm | 1.1.1.94 | g.23113.CDS.2970 or g.23113.CDS.2970 | -
Glycerol Kinase | ATP + Glycerol → ADP + Glycerol 3-phosphate + H+ | cytoplasm | 2.7.1.30 | g.23113.CDS.2450 | -
glycerol-3-phosphate acyltransferase (C12:0) | Dodecanoyl-ACP (n-C12:0ACP) + Glycerol 3-phosphate → 1-acyl-sn-glycerol 3-phosphate(2-) + acyl carrier protein | cytoplasm | 2.3.1.15 | g.23113.CDS.3513 or (g.23113.CDS.118 and g.23113.CDS.2243) | -
1-tetradecanoyl-sn-glycerol 3-phosphate O-acyltransferase (n-C12:0) | 1-acyl-sn-glycerol 3-phosphate(2-) + Dodecanoyl-ACP (n-C12:0ACP) → acyl carrier protein + 1,2-didodecanoyl-sn-glycerol 3-phosphate | cytoplasm | 2.3.1.51 | g.23113.CDS.3638 | -
CDP-diacylglycerol synthetase (n-C12:0) | CTP + H+ + 1,2-didodecanoyl-sn-glycerol 3-phosphate → CDP-1,2-didodecanoylglycerol + Diphosphate | cytoplasm | 2.7.7.41 | g.23113.CDS.2086 | -
CDP-Diacylglycerol pyrophostatase (n-C12:0) | CDP-1,2-didodecanoylglycerol + H2O → CMP + 2 H+ + 1,2-didodecanoyl-sn-glycerol 3-phosphate | cytoplasm | 3.6.1.26 | g.23113.CDS.1390 or g.23113.CDS.1853 | -
Phosphatidylglycerol synthase (n-C12:0) | CDP-1,2-didodecanoylglycerol + Glycerol 3-phosphate → CMP + H+ + Phosphatidylglycerophosphate (didodecanoyl, n-C12:0) | cytoplasm | 2.7.8.5 | g.23113.CDS.3903 | -
phosphatidylglycerol phosphate phosphatase (n-C14:0) | H2O + Phosphatidylglycerophosphate (didodecanoyl, n-C12:0) → Phosphatidylglycerol (didodecanoyl, n-C12:0) + phosphate | cytoplasm | 3.1.3.27 | g.23113.CDS.4033 or g.23113.CDS.2821 | -
Phosphatidylserine syntase (n-C12:0) | CDP-1,2-didodecanoylglycerol + L-serine → CMP + H+ + phosphatidylserine (didodecanoyl, n-C12:0) | cytoplasm | 2.7.8.8 | g.23113.CDS.794 | -
Phosphatidylserine decarboxylase (n-C12:0) | H+ + phosphatidylserine (didodecanoyl, n-C12:0) → CO2 + phosphatidylethanolamine (didodecanoyl, n-C12:0) | cytoplasm | 4.1.1.65 | g.23113.CDS.2190 | -
Lysophospholipase L1 (2-acylglycerophosphotidate, n-C12:0) | 1-acyl-sn-glycerol 3-phosphate(2-) + H2O → laurate + Glycerol 3-phosphate + H+ | cytoplasm | 3.1.1.5 | g.23113.CDS.1560 | -
glycerol-3-phosphate acyltransferase (C14:0) | Glycerol 3-phosphate + Myristoyl-ACP (n-C14:0ACP) → 1-tetradecanoyl-sn-glycerol 3-phosphate + acyl carrier protein | cytoplasm | 2.3.1.15 | g.23113.CDS.3513 or (g.23113.CDS.118 and g.23113.CDS.2243) | -
1-tetradecanoyl-sn-glycerol 3-phosphate O-acyltransferase (n-C14:0) | 1-tetradecanoyl-sn-glycerol 3-phosphate + Myristoyl-ACP (n-C14:0ACP) → acyl carrier protein + 1,2-ditetradecanoyl-sn-glycerol 3-phosphate | cytoplasm | 2.3.1.51 | g.23113.CDS.3638 | -
Lysophospholipase L1 (2-acylglycerophosphotidate, n-C14:0) | 1-tetradecanoyl-sn-glycerol 3-phosphate + H2O → Glycerol 3-phosphate + H+ + tetradecanoate (n-C14:0) | cytoplasm | 3.1.1.5 | g.23113.CDS.1560 | -
glycerol-3-phosphate acyltransferase (C14:1) | Glycerol 3-phosphate + cis-tetradec-7-enoyl-[acyl-carrier protein] (n-C14:1) → 1-tetradec-7-enoyl-sn-glycerol 3-phosphate + acyl carrier protein | cytoplasm | 2.3.1.15 | g.23113.CDS.3513 or (g.23113.CDS.118 and g.23113.CDS.2243) | -
1-tetradec-7-enoyl-sn-glycerol 3-phosphate O-acyltransferase (n-C14:1) | 1-tetradec-7-enoyl-sn-glycerol 3-phosphate + cis-tetradec-7-enoyl-[acyl-carrier protein] (n-C14:1) → acyl carrier protein + 1,2-ditetradec-7-enoyl-sn-glycerol 3-phosphate | cytoplasm | 2.3.1.51 | g.23113.CDS.3638 | -
CDP-diacylglycerol synthetase (n-C14:1) | CTP + H+ + 1,2-ditetradec-7-enoyl-sn-glycerol 3-phosphate → CDP-1,2-ditetradec-7-enoylglycerol + Diphosphate | cytoplasm | 2.7.7.41 | g.23113.CDS.2086 | -
CDP-Diacylglycerol pyrophostatase (n-C14:1) | CDP-1,2-ditetradec-7-enoylglycerol + H2O → CMP + 2 H+ + 1,2-ditetradec-7-enoyl-sn-glycerol 3-phosphate | cytoplasm | 3.6.1.26 | g.23113.CDS.1390 or g.23113.CDS.1853 | -
Phosphatidylglycerol synthase (n-C14:1) | CDP-1,2-ditetradec-7-enoylglycerol + Glycerol 3-phosphate → CMP + H+ + Phosphatidylglycerophosphate (ditetradec-7-enoyl, n-C14:1) | cytoplasm | 2.7.8.5 | g.23113.CDS.3903 | -
phosphatidylglycerol phosphate phosphatase (n-C14:1) | H2O + Phosphatidylglycerophosphate (ditetradec-7-enoyl, n-C14:1) → Phosphatidylglycerol (ditetradec-7-enoyl, n-C14:1) + phosphate | cytoplasm | 3.1.3.27 | g.23113.CDS.4033 or g.23113.CDS.2821 | -
Phosphatidylserine syntase (n-C14:1) | CDP-1,2-ditetradec-7-enoylglycerol + L-serine → CMP + H+ + phosphatidylserine (ditetradec-7-enoyl, n-C14:1) | cytoplasm | 2.7.8.8 | g.23113.CDS.794 | -
Phosphatidylserine decarboxylase (n-C14:1) | H+ + phosphatidylserine (ditetradec-7-enoyl, n-C14:1) → CO2 + phosphatidylethanolamine (ditetradec-7-enoyl, n-C14:1) | cytoplasm | 4.1.1.65 | g.23113.CDS.2190 | -
Lysophospholipase L1 (2-acylglycerophosphotidate, n-C14:1) | 1-tetradec-7-enoyl-sn-glycerol 3-phosphate + H2O → Glycerol 3-phosphate + H+ + tetradecenoate (n-C14:1) | cytoplasm | 3.1.1.5 | g.23113.CDS.1560 | -
glycerol-3-phosphate acyltransferase (C16:0) | Glycerol 3-phosphate + Palmitoyl-ACP (n-C16:0ACP) → 1-hexadecanoyl-sn-glycerol 3-phosphate + acyl carrier protein | cytoplasm | 2.3.1.15 | g.23113.CDS.3513 or (g.23113.CDS.118 and g.23113.CDS.2243) | -
palmitoyl-1-acylglycerol-3-phosphate O-acyltransferase | 1-hexadecanoyl-sn-glycerol 3-phosphate + Palmitoyl-CoA (n-C16:0CoA) → CoA + 1,2-dihexadecanoyl-sn-glycerol 3-phosphate | cytoplasm | 2.3.1.51 | g.23113.CDS.3638 | -
CDP-diacylglycerol synthetase (n-C16:0) | CTP + H+ + 1,2-dihexadecanoyl-sn-glycerol 3-phosphate → CDP-1,2-dihexadecanoylglycerol + Diphosphate | cytoplasm | 2.7.7.41 | g.23113.CDS.2086 | -
CDP-Diacylglycerol pyrophostatase (n-C16:0) | CDP-1,2-dihexadecanoylglycerol + H2O → CMP + 2 H+ + 1,2-dihexadecanoyl-sn-glycerol 3-phosphate | cytoplasm | 3.6.1.26 | g.23113.CDS.1390 or g.23113.CDS.1853 | -
Phosphatidylglycerol synthase (n-C16:0) | CDP-1,2-dihexadecanoylglycerol + Glycerol 3-phosphate → CMP + H+ + Phosphatidylglycerophosphate (dihexadecanoyl, n-C16:0) | cytoplasm | 2.7.8.5 | g.23113.CDS.3903 | -
phosphatidylglycerol phosphate phosphatase (n-C16:0) | H2O + Phosphatidylglycerophosphate (dihexadecanoyl, n-C16:0) → Phosphatidylglycerol (dihexadecanoyl, n-C16:0) + phosphate | cytoplasm | 3.1.3.27 | g.23113.CDS.4033 or g.23113.CDS.2821 | -
Phosphatidylserine syntase (n-C16:0) | CDP-1,2-dihexadecanoylglycerol + L-serine → CMP + H+ + phosphatidylserine (dihexadecanoyl, n-C16:0) | cytoplasm | 2.7.8.8 | g.23113.CDS.794 | -
Phosphatidylserine decarboxylase (n-C16:0) | H+ + phosphatidylserine (dihexadecanoyl, n-C16:0) → CO2 + phosphatidylethanolamine (dihexadecanoyl, n-C16:0) | cytoplasm | 4.1.1.65 | g.23113.CDS.2190 | -
1-hexadecanoyl-sn-glycerol 3-phosphate O-acyltransferase (n-C16:0) | 1-hexadecanoyl-sn-glycerol 3-phosphate + Palmitoyl-ACP (n-C16:0ACP) → acyl carrier protein + 1,2-dihexadecanoyl-sn-glycerol 3-phosphate | cytoplasm | 2.3.1.51 | g.23113.CDS.3638 | -
Lysophospholipase L1 (2-acylglycerophosphotidate, n-C16:0) | 1-hexadecanoyl-sn-glycerol 3-phosphate + H2O → Glycerol 3-phosphate + H+ + Hexadecanoate (n-C16:0) | cytoplasm | 3.1.1.5 | g.23113.CDS.1560 | -
glycerol-3-phosphate acyltransferase (C16:1) | Glycerol 3-phosphate + cis-hexadec-9-enoyl-[acyl-carrier protein] (n-C16:1) → 1-hexadec-9-enoyl-sn-glycerol 3-phosphate + acyl carrier protein | cytoplasm | 2.3.1.15 | g.23113.CDS.3513 or (g.23113.CDS.118 and g.23113.CDS.2243) | -
1-hexadec-7-enoyl-sn-glycerol 3-phosphate O-acyltransferase (n-C16:1) | 1-hexadec-9-enoyl-sn-glycerol 3-phosphate + cis-hexadec-9-enoyl-[acyl-carrier protein] (n-C16:1) → acyl carrier protein + 1,2-dihexadec-9-enoyl-sn-glycerol 3-phosphate | cytoplasm | 2.3.1.51 | g.23113.CDS.3638 | -
CDP-diacylglycerol synthetase (n-C16:1) | CTP + H+ + 1,2-dihexadec-9-enoyl-sn-glycerol 3-phosphate → CDP-1,2-dihexadec-9-enoylglycerol + Diphosphate | cytoplasm | 2.7.7.41 | g.23113.CDS.2086 | -
CDP-Diacylglycerol pyrophostatase (n-C16:1) | CDP-1,2-dihexadec-9-enoylglycerol + H2O → CMP + 2 H+ + 1,2-dihexadec-9-enoyl-sn-glycerol 3-phosphate | cytoplasm | 3.6.1.26 | g.23113.CDS.1853 or g.23113.CDS.1390 | -
Phosphatidylglycerol synthase (n-C16:1) | CDP-1,2-dihexadec-9-enoylglycerol + Glycerol 3-phosphate → CMP + H+ + Phosphatidylglycerophosphate (dihexadec-9-enoyl, n-C16:1) | cytoplasm | 2.7.8.5 | g.23113.CDS.3903 | -
phosphatidylglycerol phosphate phosphatase (n-C16:1) | H2O + Phosphatidylglycerophosphate (dihexadec-9-enoyl, n-C16:1) → Phosphatidylglycerol (dihexadec-9-enoyl, n-C16:1) + phosphate | cytoplasm | 3.1.3.27 | g.23113.CDS.4033 or g.23113.CDS.2821 | -
Phosphatidylserine syntase (n-C16:1) | CDP-1,2-dihexadec-9-enoylglycerol + L-serine → CMP + H+ + phosphatidylserine (dihexadec-9-enoyl, n-C16:1) | cytoplasm | 2.7.8.8 | g.23113.CDS.794 | -
Phosphatidylserine decarboxylase (n-C16:1) | H+ + phosphatidylserine (dihexadec-9-enoyl, n-C16:1) → CO2 + phosphatidylethanolamine (dihexadec-9enoyl, n-C16:1) | cytoplasm | 4.1.1.65 | g.23113.CDS.2190 | -
Lysophospholipase L1 (2-acylglycerophosphotidate, n-C16:1) | 1-hexadec-9-enoyl-sn-glycerol 3-phosphate + H2O → Glycerol 3-phosphate + H+ + Hexadecenoate (n-C16:1) | cytoplasm | 3.1.1.5 | g.23113.CDS.1560 | -
glycerol-3-phosphate acyltransferase (C18:0) | Glycerol 3-phosphate + Octadecanoyl-ACP (n-C18:0ACP) → 1-octadecanoyl-sn-glycerol 3-phosphate + acyl carrier protein | cytoplasm | 2.3.1.15 | g.23113.CDS.3513 or (g.23113.CDS.118 and g.23113.CDS.2243) | -
stearoyl-1-acylglycerol-3-phosphate O-acyltransferase | 1-octadecanoyl-sn-glycerol 3-phosphate + Stearoyl-CoA (n-C18:0CoA) → CoA + 1,2-dioctadecanoyl-sn-glycerol 3-phosphate | cytoplasm | 2.3.1.51 | g.23113.CDS.3638 | -
CDP-diacylglycerol synthetase (n-C18:0) | CTP + H+ + 1,2-dioctadecanoyl-sn-glycerol 3-phosphate → CDP-1,2-dioctadecanoylglycerol + Diphosphate | cytoplasm | 2.7.7.41 | g.23113.CDS.2086 | -
CDP-Diacylglycerol pyrophostatase (n-C18:0) | CDP-1,2-dioctadecanoylglycerol + H2O → CMP + 2 H+ + 1,2-dioctadecanoyl-sn-glycerol 3-phosphate | cytoplasm | 3.6.1.26 | g.23113.CDS.1390 or g.23113.CDS.1853 | -
Phosphatidylglycerol synthase (n-C18:0) | CDP-1,2-dioctadecanoylglycerol + Glycerol 3-phosphate → CMP + H+ + Phosphatidylglycerophosphate (dioctadecanoyl, n-C18:0) | cytoplasm | 2.7.8.5 | g.23113.CDS.3903 | -
phosphatidylglycerol phosphate phosphatase (n-C18:0) | H2O + Phosphatidylglycerophosphate (dioctadecanoyl, n-C18:0) → Phosphatidylglycerol (dioctadecanoyl, n-C18:0) + phosphate | cytoplasm | 3.1.3.27 | g.23113.CDS.4033 or g.23113.CDS.2821 | -
Phosphatidylserine syntase (n-C18:0) | CDP-1,2-dioctadecanoylglycerol + L-serine → CMP + H+ + phosphatidylserine (dioctadecanoyl, n-C18:0) | cytoplasm | 2.7.8.8 | g.23113.CDS.794 | -
Phosphatidylserine decarboxylase (n-C18:0) | H+ + phosphatidylserine (dioctadecanoyl, n-C18:0) → CO2 + phosphatidylethanolamine (dioctadecanoyl, n-C18:0) | cytoplasm | 4.1.1.65 | g.23113.CDS.2190 | -
1-octadecanoyl-sn-glycerol 3-phosphate O-acyltransferase (n-C18:0) | 1-octadecanoyl-sn-glycerol 3-phosphate + Octadecanoyl-ACP (n-C18:0ACP) → acyl carrier protein + 1,2-dioctadecanoyl-sn-glycerol 3-phosphate | cytoplasm | 2.3.1.51 | g.23113.CDS.3638 | -
Lysophospholipase L1 (2-acylglycerophosphotidate, n-C18:0) | 1-octadecanoyl-sn-glycerol 3-phosphate + H2O → Glycerol 3-phosphate + H+ + octadecanoate (n-C18:0) | cytoplasm | 3.1.1.5 | g.23113.CDS.1560 | -
glycerol-3-phosphate acyltransferase (C18:1) | Glycerol 3-phosphate + cis-octadec-11-enoyl-[acyl-carrier protein] (n-C18:1) → 1-octadec-11-enoyl-sn-glycerol 3-phosphate + acyl carrier protein | cytoplasm | 2.3.1.15 | g.23113.CDS.3513 or (g.23113.CDS.2243 and g.23113.CDS.118) | -
1-octadec-7-enoyl-sn-glycerol 3-phosphate O-acyltransferase (n-C18:1) | 1-octadec-11-enoyl-sn-glycerol 3-phosphate + cis-octadec-11-enoyl-[acyl-carrier protein] (n-C18:1) → acyl carrier protein + 1,2-dioctadec-11-enoyl-sn-glycerol 3-phosphate | cytoplasm | 2.3.1.51 | g.23113.CDS.3638 | -
CDP-diacylglycerol synthetase (n-C18:1) | CTP + H+ + 1,2-dioctadec-11-enoyl-sn-glycerol 3-phosphate → CDP-1,2-dioctadec-11-enoylglycerol + Diphosphate | cytoplasm | 2.7.7.41 | g.23113.CDS.2086 | -
CDP-Diacylglycerol pyrophostatase (n-C18:1) | CDP-1,2-dioctadec-11-enoylglycerol + H2O → CMP + 2 H+ + 1,2-dioctadec-11-enoyl-sn-glycerol 3-phosphate | cytoplasm | 3.6.1.26 | g.23113.CDS.1390 or g.23113.CDS.1853 | -
Phosphatidylglycerol synthase (n-C18:1) | CDP-1,2-dioctadec-11-enoylglycerol + Glycerol 3-phosphate → CMP + H+ + Phosphatidylglycerophosphate (dioctadec-11-enoyl, n-C18:1) | cytoplasm | 2.7.8.5 | g.23113.CDS.3903 | -
phosphatidylglycerol phosphate phosphatase (n-C18:1) | H2O + Phosphatidylglycerophosphate (dioctadec-11-enoyl, n-C18:1) → Phosphatidylglycerol (dioctadec-11-enoyl, n-C18:1) + phosphate | cytoplasm | 3.1.3.27 | g.23113.CDS.4033 or g.23113.CDS.2821 | -
Phosphatidylserine syntase (n-C18:1) | CDP-1,2-dioctadec-11-enoylglycerol + L-serine → CMP + H+ + phosphatidylserine (dioctadec-11-enoyl, n-C18:1) | cytoplasm | 2.7.8.8 | g.23113.CDS.794 | -
Phosphatidylserine decarboxylase (n-C18:1) | H+ + phosphatidylserine (dioctadec-11-enoyl, n-C18:1) → CO2 + phosphatidylethanolamine (dioctadec-11-enoyl, n-C18:1) | cytoplasm | 4.1.1.65 | g.23113.CDS.2190 | -
Lysophospholipase L1 (2-acylglycerophosphotidate, n-C18:1) | 1-octadec-11-enoyl-sn-glycerol 3-phosphate + H2O → Glycerol 3-phosphate + H+ + octadecenoate (n-C18:1) | cytoplasm | 3.1.1.5 | g.23113.CDS.1560 | -
anteisopentadecanoyl-glycerol-3-phosphate O-acyltransferase | fa4coa,Anteiso-C15:0 CoA Anteisopentadecanoyl-CoA + Glycerol 3-phosphate + H+ → 1-anteisopentadecanoyl-sn-glycerol 3-phosphate (12-methyl-tetradecanoyl, anteiso-C15) + CoA | cytoplasm | 2.3.1.15 | g.23113.CDS.3513 or (g.23113.CDS.2243 and g.23113.CDS.118) | -
anteisopentadecanoyl-1-acylglycerol-3-phosphate O-acyltransferase | 1-anteisopentadecanoyl-sn-glycerol 3-phosphate (12-methyl-tetradecanoyl, anteiso-C15) + fa4coa,Anteiso-C15:0 CoA Anteisopentadecanoyl-CoA → CoA + H+ + 1,2-dianteisopentadecanoyl-sn-glycerol 3-phosphate (12-methyl-tetradecanoyl, anteiso-C15) | cytoplasm | 2.3.1.51 | g.23113.CDS.3638 | -
anteisopentadecanoyl-phosphatidate cytidylyltransferase | CTP + H+ + 1,2-dianteisopentadecanoyl-sn-glycerol 3-phosphate (12-methyl-tetradecanoyl, anteiso-C15) → CDP-1,2-dianteisopentadecanoylglycerol (12-methyl-tetradecanoyl, anteiso-C15) + Diphosphate | cytoplasm | 2.7.7.41 | g.23113.CDS.2086 | -
anteisopentadecanoyl-CDPdiacylglycerolsn-glycerol-3-phosphate 3-phosphatidyltransferase | CDP-1,2-dianteisopentadecanoylglycerol (12-methyl-tetradecanoyl, anteiso-C15) + Glycerol 3-phosphate → CMP + H+ + Phosphatidylglycerophosphate (12-methyl-tetradecanoyl, anteiso-C15) | cytoplasm | 2.7.8.5 | g.23113.CDS.3903 | -
anteisopentadecanoyl-Phosphatidylglycerophosphate phosphohydrolase | H2O + Phosphatidylglycerophosphate (12-methyl-tetradecanoyl, anteiso-C15) → Phosphatidylglycerol (12-methyl-tetradecanoyl, anteiso-C15) + phosphate | cytoplasm | 3.1.3.27 | g.23113.CDS.4033 or g.23113.CDS.2821 | -
anteisopentadecanoyl-CDPdiacylglycerol-serine O-phosphatidyltransferase | CDP-1,2-dianteisopentadecanoylglycerol (12-methyl-tetradecanoyl, anteiso-C15) + L-serine → CMP + H+ + Phosphatidylserine (12-methyl-tetradecanoyl, anteiso-C15) | cytoplasm | 2.7.8.8 | g.23113.CDS.794 | -
anteisopentadecanoyl-phosphatidylserine decarboxylase | H+ + Phosphatidylserine (12-methyl-tetradecanoyl, anteiso-C15) → CO2 + Phosphatidylethanolamine (12-methyl-tetradecanoyl, anteiso-C15) | cytoplasm | 4.1.1.65 | g.23113.CDS.2190 | -
anteisoheptadecanoyl-glycerol-3-phosphate O-acyltransferase | fa12coa,Anteiso-C17:0 CoA Anteisoheptadecanoyl-CoA + Glycerol 3-phosphate → 1-anteisoheptadecanoyl-sn-glycerol 3-phosphate (14-methyl-hexadecanoyl, anteiso-C17) + CoA | cytoplasm | 2.3.1.15 | g.23113.CDS.3513 or (g.23113.CDS.2243 and g.23113.CDS.118) | -
anteisoheptadecanoyl-1-acylglycerol-3-phosphate O-acyltransferase | 1-anteisoheptadecanoyl-sn-glycerol 3-phosphate (14-methyl-hexadecanoyl, anteiso-C17) + fa12coa,Anteiso-C17:0 CoA Anteisoheptadecanoyl-CoA → CoA + 1,2-dianteisoheptadecanoyl-sn-glycerol 3-phosphate (14-methyl-hexadecanoyl, anteiso-C17) | cytoplasm | 2.3.1.51 | g.23113.CDS.3638 | -
anteisoheptadecanoyl-phosphatidate cytidylyltransferase | CTP + H+ + 1,2-dianteisoheptadecanoyl-sn-glycerol 3-phosphate (14-methyl-hexadecanoyl, anteiso-C17) → CDP-1,2-dianteisoheptadecanoylglycerol (14-methyl-hexadecanoyl, anteiso-C17) + Diphosphate | cytoplasm | 2.7.7.41 | g.23113.CDS.2086 | -

Subsystem: Glycerophospholipid metabolism